Pathway: Carbon metabolism - Moritella yayanosii
KEGG pathway mya01200
Organism: Moritella yayanosii (Prokaryotes > Bacteria > other Gammaproteobacteria > Moritella)
Projected from a reference pathway through KEGG orthologs, so not all of it need apply to this organism.
Class: Pathway map

Carbon metabolism is the most basic aspect of life. This map presents an overall view of central carbon metabolism, where the number of carbons is shown for each compound denoted by a circle, excluding a cofactor (CoA, CoM, THF, or THMPT) that is replaced by an asterisk. The map contains carbon utilization pathways of glycolysis (map00010), pentose phosphate pathway (map00030), and citrate cycle (map00020), and six known carbon fixation pathways (map00710 and map00720) as well as some pathways of methane metabolism (map00680). The six carbon fixation pathways are: (1) reductive pentose phosphate cycle (Calvin cycle) in plants and cyanobacteria that perform oxygenic photosynthesis, (2) reductive citrate cycle in photosynthetic green sulfur bacteria and some chemolithoautotrophs, (3) 3-hydroxypropionate bi-cycle in photosynthetic green nonsulfur bacteria, two variants of 4-hydroxybutyrate pathways in Crenarchaeota called (4) hydroxypropionate-hydroxybutyrate cycle and (5) dicarboxylate-hydroxybutyrate cycle, and (6) reductive acetyl-CoA pathway in methanogenic bacteria.

Pentose phosphate pathway (Pentose phosphate cycle) (module M00004, complete in this genome)
(1) beta-D-Glucose 6-phosphate => D-Glucono-1,5-lactone 6-phosphate. beta-D-Glucose 6-phosphate + NADP+ <=> D-Glucono-1,5-lactone 6-phosphate + NADPH + H+ (R02736, EC 1.1.1.363, 1.1.1.49). Catalysed by glucose-6-phosphate 1-dehydrogenase: zwf (MORIYA_0276). Alternatively: beta-D-Glucose 6-phosphate + NAD+ <=> D-Glucono-1,5-lactone 6-phosphate + NADH + H+ (R10907, EC 1.1.1.363). Catalysed by glucose-6-phosphate 1-dehydrogenase: zwf.
(2) D-Glucono-1,5-lactone 6-phosphate => 6-Phospho-D-gluconate. D-Glucono-1,5-lactone 6-phosphate + H2O <=> 6-Phospho-D-gluconate (R02035, EC 3.1.1.31). Catalysed by 6-phosphogluconolactonase: pgl (MORIYA_0277).
(3) 6-Phospho-D-gluconate => D-Ribulose 5-phosphate. 6-Phospho-D-gluconate + NADP+ <=> D-Ribulose 5-phosphate + CO2 + NADPH + H+ (R01528, EC 1.1.1.44). Catalysed by 6-phosphogluconate dehydrogenase: gndA (MORIYA_4336). Alternatively: 6-Phospho-D-gluconate + NAD+ <=> D-Ribulose 5-phosphate + CO2 + NADH + H+ (R10221, EC 1.1.1.343). Catalysed by 6-phosphogluconate dehydrogenase: gndA.
(4) D-Ribulose 5-phosphate <=> D-Xylulose 5-phosphate (R01529, EC 5.1.3.1). Catalysed by ribulose-phosphate 3-epimerase: rpe (MORIYA_3368).
(5) From the product of step 3: D-Ribulose 5-phosphate <=> D-Ribose 5-phosphate. D-Ribose 5-phosphate <=> D-Ribulose 5-phosphate (R01056, EC 5.3.1.6). Catalysed by ribose 5-phosphate isomerase A: rpiA (MORIYA_2084).
(6) D-Ribose 5-phosphate + D-Xylulose 5-phosphate <=> Sedoheptulose 7-phosphate + D-Glyceraldehyde 3-phosphate. Sedoheptulose 7-phosphate + D-Glyceraldehyde 3-phosphate <=> D-Ribose 5-phosphate + D-Xylulose 5-phosphate (R01641, EC 2.2.1.1). Catalysed by transketolase: tkt (MORIYA_3858).
(7) Sedoheptulose 7-phosphate + D-Glyceraldehyde 3-phosphate <=> D-Erythrose 4-phosphate + D-Fructose 6-phosphate (R08575, EC 2.2.1.2). Catalysed by transaldolase: talB (MORIYA_3902).
(8) D-Erythrose 4-phosphate + D-Xylulose 5-phosphate <=> D-Fructose 6-phosphate + D-Glyceraldehyde 3-phosphate. D-Fructose 6-phosphate + D-Glyceraldehyde 3-phosphate <=> D-Erythrose 4-phosphate + D-Xylulose 5-phosphate (R01067, EC 2.2.1.1). Catalysed by transketolase: tkt.
(9) D-Fructose 6-phosphate <=> alpha-D-Glucose 6-phosphate. alpha-D-Glucose 6-phosphate <=> D-Fructose 6-phosphate (R13199, EC 5.3.1.9). Catalysed by glucose-6-phosphate isomerase: pgi (MORIYA_2720).
(10) alpha-D-Glucose 6-phosphate <=> beta-D-Glucose 6-phosphate (R02739, EC 5.3.1.9). Catalysed by glucose-6-phosphate isomerase: pgi.

Citrate cycle (TCA cycle, Krebs cycle) (module M00009, complete in this genome)
(1) Acetyl-CoA + Oxaloacetate <=> Citrate. Citrate + CoA <=> Acetyl-CoA + H2O + Oxaloacetate (R00351, EC 2.3.3.1, 2.3.3.5). Catalysed by citrate synthase: gltA (MORIYA_1038); 2-methylcitrate synthase: prpC (MORIYA_0359).
(2) Citrate => Isocitrate. Citrate <=> cis-Aconitate + H2O (R01325, EC 4.2.1.3). Catalysed by aconitate hydratase 2 / 2-methylisocitrate dehydratase: acnB (MORIYA_3330). Then: Isocitrate <=> cis-Aconitate + H2O (R01900, EC 4.2.1.3). Catalysed by aconitate hydratase 2 / 2-methylisocitrate dehydratase: acnB. Alternatively: Citrate <=> Isocitrate (R01324, EC 4.2.1.3). Catalysed by aconitate hydratase 2 / 2-methylisocitrate dehydratase: acnB.
(3) Isocitrate => 2-Oxoglutarate. Isocitrate + NADP+ <=> Oxalosuccinate + NADPH + H+ (R01899, EC 1.1.1.42). Catalysed by isocitrate dehydrogenase: idh (MORIYA_4203). Then: Oxalosuccinate <=> 2-Oxoglutarate + CO2 (R00268, EC 1.1.1.42). Catalysed by isocitrate dehydrogenase: idh. Alternatively: Isocitrate + NADP+ <=> 2-Oxoglutarate + CO2 + NADPH + H+ (R00267, EC 1.1.1.42). Catalysed by isocitrate dehydrogenase: idh. Alternatively: Isocitrate + NAD+ <=> 2-Oxoglutarate + CO2 + NADH + H+ (R00709, EC 1.1.1.41). Catalysed by isocitrate dehydrogenase (NAD+): MORIYA_3572.
(4) 2-Oxoglutarate + Enzyme N6-(lipoyl)lysine => [Dihydrolipoyllysine-residue succinyltransferase] S-succinyldihydrolipoyllysine. 2-Oxoglutarate + Thiamin diphosphate <=> 3-Carboxy-1-hydroxypropyl-ThPP + CO2 (R00621, EC 1.2.4.2). Catalysed by 2-oxoglutarate dehydrogenase E1 component: sucA (MORIYA_1032). Then: 3-Carboxy-1-hydroxypropyl-ThPP + Enzyme N6-(lipoyl)lysine <=> [Dihydrolipoyllysine-residue succinyltransferase] S-succinyldihydrolipoyllysine + Thiamin diphosphate (R03316, EC 1.2.4.2). Catalysed by 2-oxoglutarate dehydrogenase E1 component: sucA. Alternatively: 2-Oxoglutarate + Enzyme N6-(lipoyl)lysine <=> [Dihydrolipoyllysine-residue succinyltransferase] S-succinyldihydrolipoyllysine + CO2 (R01700, EC 1.2.4.2). Catalysed by 2-oxoglutarate dehydrogenase E1 component: sucA.
(5) [Dihydrolipoyllysine-residue succinyltransferase] S-succinyldihydrolipoyllysine => Succinyl-CoA + Enzyme N6-(dihydrolipoyl)lysine. Succinyl-CoA + Enzyme N6-(dihydrolipoyl)lysine <=> CoA + [Dihydrolipoyllysine-residue succinyltransferase] S-succinyldihydrolipoyllysine (R02570, EC 2.3.1.61). Catalysed by 2-oxoglutarate dehydrogenase E2 component (dihydrolipoamide succinyltransferase): sucB (MORIYA_1031).
(6) Enzyme N6-(dihydrolipoyl)lysine => Enzyme N6-(lipoyl)lysine. Enzyme N6-(dihydrolipoyl)lysine + NAD+ <=> Enzyme N6-(lipoyl)lysine + NADH + H+ (R07618, EC 1.8.1.4). Catalysed by dihydrolipoyl dehydrogenase: MORIYA_0578, lpd (MORIYA_3305), MORIYA_4305.
(7) Succinyl-CoA <=> Succinate. ATP + Succinate + CoA <=> ADP + Orthophosphate + Succinyl-CoA (R00405, EC 6.2.1.5). Catalysed by succinyl-CoA synthetase alpha subunit: sucD (MORIYA_1029); succinyl-CoA synthetase beta subunit: sucC (MORIYA_1030).
(8) Succinate <=> Fumarate. Quinone + Succinate <=> Hydroquinone + Fumarate (R02164, EC 1.3.5.1). Catalysed by succinate dehydrogenase flavoprotein subunit: sdhA (MORIYA_1034); succinate dehydrogenase iron-sulfur subunit: sdhB (MORIYA_1033); succinate dehydrogenase cytochrome b subunit: sdhC (MORIYA_1036); succinate dehydrogenase membrane anchor subunit: sdhD (MORIYA_1035).
(9) Fumarate <=> (S)-Malate. (S)-Malate <=> Fumarate + H2O (R01082, EC 4.2.1.2). Catalysed by fumarate hydratase, class I: MORIYA_4009; fumarate hydratase, class II: fumC (MORIYA_1296).
(10) (S)-Malate <=> Oxaloacetate. (S)-Malate + NAD+ <=> Oxaloacetate + NADH + H+ (R00342, EC 1.1.1.37). Catalysed by malate dehydrogenase: mdh (MORIYA_3422).

Glycolysis, core module involving three-carbon compounds (module M00002, complete in this genome)
(1) Glycerone phosphate <=> D-Glyceraldehyde 3-phosphate. D-Glyceraldehyde 3-phosphate <=> Glycerone phosphate (R01015, EC 5.3.1.1). Catalysed by triosephosphate isomerase (TIM): tpiA (MORIYA_1418).
(2) D-Glyceraldehyde 3-phosphate <=> 3-Phospho-D-glyceroyl phosphate. D-Glyceraldehyde 3-phosphate + Orthophosphate + NAD+ <=> 3-Phospho-D-glyceroyl phosphate + NADH + H+ (R01061, EC 1.2.1.12). Catalysed by glyceraldehyde 3-phosphate dehydrogenase (phosphorylating): cbbGP (MORIYA_4102), gap (MORIYA_4105).
(3) 3-Phospho-D-glyceroyl phosphate <=> 3-Phospho-D-glycerate. ATP + 3-Phospho-D-glycerate <=> ADP + 3-Phospho-D-glyceroyl phosphate (R01512, EC 2.7.2.3). Catalysed by phosphoglycerate kinase: pgk (MORIYA_2089).
(4) 3-Phospho-D-glycerate <=> 2-Phospho-D-glycerate. 2-Phospho-D-glycerate <=> 3-Phospho-D-glycerate (R01518, EC 5.4.2.11, 5.4.2.12). Catalysed by 2,3-bisphosphoglycerate-independent phosphoglycerate mutase: gpmI (MORIYA_3200); 2,3-bisphosphoglycerate-dependent phosphoglycerate mutase: MORIYA_1662.
(5) 2-Phospho-D-glycerate <=> Phosphoenolpyruvate. 2-Phospho-D-glycerate <=> Phosphoenolpyruvate + H2O (R00658, EC 4.2.1.11). Catalysed by enolase 1/2/3: eno (MORIYA_2530).
(6) Phosphoenolpyruvate => Pyruvate. ATP + Pyruvate <=> ADP + Phosphoenolpyruvate (R00200, EC 2.7.1.40). Catalysed by pyruvate kinase: pykF (MORIYA_0635), pykA (MORIYA_1758), pykA (MORIYA_4012).

Methylcitrate cycle (module M00982, complete in this genome)
(1) Oxaloacetate + Propanoyl-CoA <=> 2-Methylcitrate. 2-Methylcitrate + CoA <=> Propanoyl-CoA + Oxaloacetate + H2O (R00931, EC 2.3.3.5). Catalysed by 2-methylcitrate synthase: prpC.
(2) 2-Methylcitrate => 2-Methyl-trans-aconitate. 2-Methylcitrate <=> 2-Methyl-trans-aconitate + H2O (R11263, EC 4.2.1.117). Catalysed by 2-methylcitrate dehydratase (2-methyl-trans-aconitate forming): MORIYA_0360.
(3) 2-Methyl-trans-aconitate <=> (Z)-But-2-ene-1,2,3-tricarboxylate (R11264, EC 5.3.3.-). Catalysed by 2-methylaconitate isomerase: MORIYA_0361.
(4) (Z)-But-2-ene-1,2,3-tricarboxylate <=> (2S,3R)-3-Hydroxybutane-1,2,3-tricarboxylate. (2S,3R)-3-Hydroxybutane-1,2,3-tricarboxylate <=> (Z)-But-2-ene-1,2,3-tricarboxylate + H2O (R04425, EC 4.2.1.99). Catalysed by aconitate hydratase 2 / 2-methylisocitrate dehydratase: acnB.
(5) (2S,3R)-3-Hydroxybutane-1,2,3-tricarboxylate <=> Succinate. (2S,3R)-3-Hydroxybutane-1,2,3-tricarboxylate <=> Pyruvate + Succinate (R00409, EC 4.1.3.30). Catalysed by isocitrate/methylisocitrate lyase: MORIYA_3799, aceA (MORIYA_3835); methylisocitrate lyase: prpB (MORIYA_0358).
(6) Succinate <=> Fumarate. Reaction R02164 (sdhA, sdhB, sdhC, sdhD), as in step 8 of module M00009.
(7) Fumarate <=> (S)-Malate. Reaction R01082 (MORIYA_4009, fumC), as in step 9 of module M00009.
(8) (S)-Malate <=> Oxaloacetate. Reaction R00342 (mdh), as in step 10 of module M00009.

Glyoxylate cycle (module M00012, complete in this genome)
(1) Acetyl-CoA + Oxaloacetate <=> Citrate. Reaction R00351 (gltA, prpC), as in step 1 of module M00009.
(2) Citrate => cis-Aconitate. Reaction R01325 (acnB), as in step 2 of module M00009.
(3) cis-Aconitate => Isocitrate. Reaction R01900 (acnB), as in step 2 of module M00009.
(4) Isocitrate => Glyoxylate. Isocitrate <=> Succinate + Glyoxylate (R00479, EC 4.1.3.1). Catalysed by isocitrate/methylisocitrate lyase: MORIYA_3799, aceA.
(5) Acetyl-CoA + Glyoxylate <=> (S)-Malate. (S)-Malate + CoA <=> Acetyl-CoA + H2O + Glyoxylate (R00472, EC 2.3.3.9). Catalysed by malate synthase: aceB (MORIYA_3798).
(6) (S)-Malate <=> Oxaloacetate. Reaction R00342 (mdh), as in step 10 of module M00009.

Glycine cleavage system (module M00621, complete in this genome)
(1) Glycine + Lipoylprotein <=> [Protein]-S8-aminomethyldihydrolipoyllysine + CO2 (R03425, EC 1.4.4.2). Catalysed by glycine cleavage system P protein (glycine dehydrogenase): gcvP (MORIYA_2071).
(2) [Protein]-S8-aminomethyldihydrolipoyllysine + Tetrahydrofolate <=> Dihydrolipoylprotein + 5,10-Methylenetetrahydrofolate + Ammonia (R04125, EC 2.1.2.10). Catalysed by glycine cleavage system T protein (aminomethyltransferase): gcvT (MORIYA_2073).
(3) Dihydrolipoylprotein => Lipoylprotein. Dihydrolipoylprotein + NAD+ <=> Lipoylprotein + NADH + H+ (R03815, EC 1.8.1.4). Catalysed by dihydrolipoyl dehydrogenase: MORIYA_0578, lpd, MORIYA_4305.
(4) From the substrate of step 2: Glycine + Tetrahydrofolate => Ammonia + 5,10-Methylenetetrahydrofolate. Glycine + Tetrahydrofolate + NAD+ <=> 5,10-Methylenetetrahydrofolate + Ammonia + CO2 + NADH + H+ (R01221, EC 1.4.1.27). Catalysed by glycine cleavage system P protein (glycine dehydrogenase): gcvP; dihydrolipoyl dehydrogenase: MORIYA_0578, lpd, MORIYA_4305; glycine cleavage system T protein (aminomethyltransferase): gcvT; glycine cleavage system H protein: gcvH (MORIYA_2072).

Serine biosynthesis, glycerate-3P => serine (module M00020, complete in this genome)
(1) 3-Phospho-D-glycerate => 3-Phosphonooxypyruvate. 3-Phospho-D-glycerate + NAD+ <=> 3-Phosphonooxypyruvate + NADH + H+ (R01513, EC 1.1.1.95). Catalysed by D-3-phosphoglycerate dehydrogenase / 2-oxoglutarate reductase: serA (MORIYA_2085).
(2) 3-Phosphonooxypyruvate => O-Phospho-L-serine. O-Phospho-L-serine + 2-Oxoglutarate <=> 3-Phosphonooxypyruvate + L-Glutamate (R04173, EC 2.6.1.52). Catalysed by phosphoserine aminotransferase: serC (MORIYA_0381), serC (MORIYA_2856).
(3) O-Phospho-L-serine => L-Serine. O-Phospho-L-serine + H2O <=> L-Serine + Orthophosphate (R00582, EC 3.1.3.3). Catalysed by phosphoserine phosphatase: MORIYA_3646.

Cysteine biosynthesis, serine => cysteine (module M00021, complete in this genome)
(1) L-Serine => O-Acetyl-L-serine. L-Serine + Acetyl-CoA <=> O-Acetyl-L-serine + CoA (R00586, EC 2.3.1.30). Catalysed by serine O-acetyltransferase: cysE (MORIYA_3188).
(2) O-Acetyl-L-serine + Hydrogen sulfide => L-Cysteine. O-Acetyl-L-serine + Hydrogen sulfide <=> L-Cysteine + Acetate (R00897, EC 2.5.1.47). Catalysed by cysteine synthase: cysK (MORIYA_4314).

Phosphate acetyltransferase-acetate kinase pathway, acetyl-CoA => acetate (module M00579, complete in this genome)
(1) Acetyl-CoA <=> Acetyl phosphate. Acetyl-CoA + Orthophosphate <=> CoA + Acetyl phosphate (R00230, EC 2.3.1.8). Catalysed by phosphate acetyltransferase: pta (MORIYA_1733).
(2) Acetyl phosphate <=> Acetate. ATP + Acetate <=> ADP + Acetyl phosphate (R00315, EC 2.7.2.1). Catalysed by acetate kinase: ackA (MORIYA_1510), ackA (MORIYA_1511), ackA (MORIYA_1732).

Reductive pentose phosphate cycle (Calvin cycle) (module M00165, partly present)
(1) CO2 + D-Ribulose 1,5-bisphosphate => 3-Phospho-D-glycerate. Reaction R00024. No gene is listed for this step.
(2) 3-Phospho-D-glycerate <=> 3-Phospho-D-glyceroyl phosphate. Reaction R01512 (pgk), as in step 3 of module M00002.
(3) 3-Phospho-D-glyceroyl phosphate <=> D-Glyceraldehyde 3-phosphate. Reaction R01061 (cbbGP, gap), as in step 2 of module M00002.
(4) D-Glyceraldehyde 3-phosphate <=> Glycerone phosphate. Reaction R01015 (tpiA), as in step 1 of module M00002.
(5) D-Glyceraldehyde 3-phosphate + Glycerone phosphate <=> D-Fructose 1,6-bisphosphate. D-Fructose 1,6-bisphosphate <=> Glycerone phosphate + D-Glyceraldehyde 3-phosphate (R01068, EC 4.1.2.13). Catalysed by fructose-bisphosphate aldolase, class II: fbaA (MORIYA_2088).
(6) D-Fructose 1,6-bisphosphate => D-Fructose 6-phosphate. D-Fructose 1,6-bisphosphate + H2O <=> D-Fructose 6-phosphate + Orthophosphate (R00762, EC 3.1.3.11). Catalysed by fructose-1,6-bisphosphatase II: glpX (MORIYA_2759); fructose-1,6-bisphosphatase I: fbp (MORIYA_1658).
(7) D-Fructose 6-phosphate + D-Glyceraldehyde 3-phosphate <=> D-Erythrose 4-phosphate + D-Xylulose 5-phosphate. Reaction R01067 (tkt), as in step 8 of module M00004.
(8) D-Erythrose 4-phosphate + Glycerone phosphate => Sedoheptulose 1,7-bisphosphate. Sedoheptulose 1,7-bisphosphate <=> Glycerone phosphate + D-Erythrose 4-phosphate (R01829, EC 4.1.2.13). Catalysed by fructose-bisphosphate aldolase, class II: fbaA.
(9) From the product of step 7: D-Erythrose 4-phosphate + D-Fructose 6-phosphate <=> Sedoheptulose 7-phosphate + D-Glyceraldehyde 3-phosphate. Reaction R08575 (talB), as in step 7 of module M00004.
(10) From the product of step 8: Sedoheptulose 1,7-bisphosphate => Sedoheptulose 7-phosphate. Reaction R01845. No gene is listed for this step.
(11) Sedoheptulose 7-phosphate + D-Glyceraldehyde 3-phosphate <=> D-Ribose 5-phosphate + D-Xylulose 5-phosphate. Reaction R01641 (tkt), as in step 6 of module M00004.
(12) D-Ribose 5-phosphate <=> D-Ribulose 5-phosphate. Reaction R01056 (rpiA), as in step 5 of module M00004.
(13) From the product of step 11: D-Xylulose 5-phosphate <=> D-Ribulose 5-phosphate. Reaction R01529 (rpe), as in step 4 of module M00004.
(14) D-Ribulose 5-phosphate => D-Ribulose 1,5-bisphosphate. ATP + D-Ribulose 5-phosphate <=> ADP + D-Ribulose 1,5-bisphosphate (R01523, EC 2.7.1.19). Catalysed by phosphoribulokinase: prkB (MORIYA_3497).

Photorespiration (module M00532, partly present)
(1) D-Ribulose 1,5-bisphosphate => 2-Phosphoglycolate + 3-Phospho-D-glycerate. Reaction R03140. No gene is listed for this step.
(2) 2-Phosphoglycolate => Glycolate. Reaction R01334. No gene is listed for this step.
(3) Glycolate + Oxygen => Glyoxylate + Hydrogen peroxide. Reaction R00475. No gene is listed for this step.
(4) Hydrogen peroxide => Oxygen. Reaction R00009. No gene is listed for this step.
(5) From the product of step 3: Glyoxylate + L-Glutamate => 2-Oxoglutarate + Glycine. Glycine + 2-Oxoglutarate <=> Glyoxylate + L-Glutamate (R00372, EC 2.6.1.44). Catalysed by alanine-glyoxylate transaminase / serine-glyoxylate transaminase / serine-pyruvate transaminase: MORIYA_3210.
* Alternative to step 5: Glyoxylate => Glycine. L-Alanine + Glyoxylate <=> Pyruvate + Glycine (R00369, EC 2.6.1.44). Catalysed by alanine-glyoxylate transaminase / serine-glyoxylate transaminase / serine-pyruvate transaminase: MORIYA_3210.
(6) Glycine => L-Serine. 5,10-Methylenetetrahydrofolate + Glycine + H2O <=> Tetrahydrofolate + L-Serine (R00945, EC 2.1.2.1). Catalysed by glycine hydroxymethyltransferase: glyA (MORIYA_3711).
(7) L-Serine + Glyoxylate <=> Hydroxypyruvate + Glycine (R00588, EC 2.6.1.45). Catalysed by alanine-glyoxylate transaminase / serine-glyoxylate transaminase / serine-pyruvate transaminase: MORIYA_3210.
(8) Hydroxypyruvate => D-Glycerate. D-Glycerate + NAD+ <=> Hydroxypyruvate + NADH + H+ (R01388, EC 1.1.1.29). Catalysed by glycerate dehydrogenase: MORIYA_1640.
(9) D-Glycerate => 3-Phospho-D-glycerate. ATP + D-Glycerate <=> ADP + 3-Phospho-D-glycerate (R01514, EC 2.7.1.31). Catalysed by D-glycerate 3-kinase: MORIYA_0935.
(10) From the product of step 7: Glycine => Ammonia. Reaction R01221 (gcvP, MORIYA_0578, lpd, MORIYA_4305, gcvT, gcvH), as in step 4 of module M00621.

Semi-phosphorylative Entner-Doudoroff pathway, gluconate => glycerate-3P (module M00308, partly present)
(1) D-Gluconic acid => 2-Dehydro-3-deoxy-D-gluconate. Reaction R01538. No gene is listed for this step.
(2) 2-Dehydro-3-deoxy-D-gluconate => 2-Dehydro-3-deoxy-6-phospho-D-gluconate. ATP + 2-Dehydro-3-deoxy-D-gluconate <=> ADP + 2-Dehydro-3-deoxy-6-phospho-D-gluconate (R01541, EC 2.7.1.45). Catalysed by 2-dehydro-3-deoxygluconokinase: kdgK (MORIYA_3546).
(3) 2-Dehydro-3-deoxy-6-phospho-D-gluconate <=> D-Glyceraldehyde 3-phosphate + Pyruvate (R05605, EC 4.1.2.14). Catalysed by 2-dehydro-3-deoxyphosphogluconate aldolase / (4S)-4-hydroxy-2-oxoglutarate aldolase: eda (MORIYA_3547).
(4) D-Glyceraldehyde 3-phosphate <=> 3-Phospho-D-glyceroyl phosphate. Reaction R01061 (cbbGP, gap), as in step 2 of module M00002.
(5) 3-Phospho-D-glyceroyl phosphate <=> 3-Phospho-D-glycerate. Reaction R01512 (pgk), as in step 3 of module M00002.

C4-dicarboxylic acid cycle, phosphoenolpyruvate carboxykinase type (module M00170, partly present)
(1) Phosphoenolpyruvate => Oxaloacetate. Orthophosphate + Oxaloacetate <=> H2O + Phosphoenolpyruvate + CO2 (R00345, EC 4.1.1.31). Catalysed by phosphoenolpyruvate carboxylase: ppc (MORIYA_2839).
(2) Oxaloacetate <=> L-Aspartate. Reaction R00355. No gene is listed for this step.
(3) L-Aspartate <=> Oxaloacetate. Reaction R00355. No gene is listed for this step.
(4) Oxaloacetate => Phosphoenolpyruvate. ATP + Oxaloacetate <=> ADP + Phosphoenolpyruvate + CO2 (R00341, EC 4.1.1.49). Catalysed by phosphoenolpyruvate carboxykinase (ATP): pck (MORIYA_2691).

Further reactions
* Acetyl-CoA => Malonyl-CoA. ATP + Acetyl-CoA + HCO3- <=> ADP + Orthophosphate + Malonyl-CoA (R00742, EC 6.4.1.2). Catalysed by acetyl-CoA carboxylase, biotin carboxylase subunit: accC (MORIYA_2602); acetyl-CoA carboxylase carboxyl transferase subunit alpha: accA (MORIYA_3606); acetyl-CoA carboxylase carboxyl transferase subunit beta: accD (MORIYA_0118); acetyl-CoA carboxylase biotin carboxyl carrier protein: accB (MORIYA_2601).
* 3-Hydroxypropionyl-CoA => Propenoyl-CoA. 3-Hydroxypropionyl-CoA <=> Propenoyl-CoA + H2O (R03045, EC 4.2.1.17). Catalysed by 3-hydroxyacyl-CoA dehydrogenase / enoyl-CoA hydratase / 3-hydroxybutyryl-CoA epimerase: MORIYA_0910, fadJ (MORIYA_1649); 3-hydroxyacyl-CoA dehydrogenase / enoyl-CoA hydratase / 3-hydroxybutyryl-CoA epimerase / enoyl-CoA isomerase: fadB (MORIYA_2961).
* Crotonoyl-CoA <=> (S)-3-Hydroxybutanoyl-CoA. (S)-3-Hydroxybutanoyl-CoA <=> Crotonoyl-CoA + H2O (R03026, EC 4.2.1.17). Catalysed by 3-hydroxyacyl-CoA dehydrogenase / enoyl-CoA hydratase / 3-hydroxybutyryl-CoA epimerase: MORIYA_0910, fadJ; 3-hydroxyacyl-CoA dehydrogenase / enoyl-CoA hydratase / 3-hydroxybutyryl-CoA epimerase / enoyl-CoA isomerase: fadB.
* (S)-3-Hydroxybutanoyl-CoA <=> Acetoacetyl-CoA. (S)-3-Hydroxybutanoyl-CoA + NAD+ <=> Acetoacetyl-CoA + NADH + H+ (R01975, EC 1.1.1.35). Catalysed by 3-hydroxyacyl-CoA dehydrogenase / enoyl-CoA hydratase / 3-hydroxybutyryl-CoA epimerase: MORIYA_0910, fadJ; 3-hydroxyacyl-CoA dehydrogenase / enoyl-CoA hydratase / 3-hydroxybutyryl-CoA epimerase / enoyl-CoA isomerase: fadB.
* Acetoacetyl-CoA <=> Acetyl-CoA. 2 Acetyl-CoA <=> CoA + Acetoacetyl-CoA (R00238, EC 2.3.1.9). Catalysed by acetyl-CoA C-acetyltransferase: putative thiolase (MORIYA_0911), atoB (MORIYA_2903).
* Pyruvate => Phosphoenolpyruvate. ATP + Pyruvate + H2O <=> AMP + Phosphoenolpyruvate + Orthophosphate (R00199, EC 2.7.9.2). Catalysed by pyruvate, water dikinase: ppsA (MORIYA_4095).
* D-Fructose 6-phosphate => D-Fructose 1,6-bisphosphate. ATP + D-Fructose 6-phosphate <=> ADP + D-Fructose 1,6-bisphosphate (R00756, EC 2.7.1.11). Catalysed by 6-phosphofructokinase 1: pfkA (MORIYA_1419).
* (S)-Malate <=> Pyruvate. (S)-Malate + NAD+ <=> Pyruvate + CO2 + NADH + H+ (R00214, EC 1.1.1.38). Catalysed by malate dehydrogenase (oxaloacetate-decarboxylating): sfcA (MORIYA_2112).
* Acetate => Acetyl-CoA. ATP + Acetate + CoA <=> AMP + Diphosphate + Acetyl-CoA (R00235, EC 6.2.1.1). Catalysed by acetyl-CoA synthetase: acs (MORIYA_2599).
* 10-Formyltetrahydrofolate => 5,10-Methenyltetrahydrofolate. 5,10-Methenyltetrahydrofolate + H2O <=> 10-Formyltetrahydrofolate + H+ (R01655, EC 3.5.4.9). Catalysed by methylenetetrahydrofolate dehydrogenase (NADP+) / methenyltetrahydrofolate cyclohydrolase: folD (MORIYA_0127).
* 5,10-Methenyltetrahydrofolate => 5,10-Methylenetetrahydrofolate. 5,10-Methylenetetrahydrofolate + NADP+ <=> 5,10-Methenyltetrahydrofolate + NADPH (R01220, EC 1.5.1.5). Catalysed by methylenetetrahydrofolate dehydrogenase (NADP+) / methenyltetrahydrofolate cyclohydrolase: folD.
* 5,10-Methylenetetrahydrofolate => 5-Methyltetrahydrofolate. 5-Methyltetrahydrofolate + NAD+ <=> 5,10-Methylenetetrahydrofolate + NADH + H+ (R07168, EC 1.5.1.54). Catalysed by methylenetetrahydrofolate reductase (NADH): metF (MORIYA_2840).
* (S)-Malate <=> Pyruvate + CO2. (S)-Malate + NADP+ <=> Pyruvate + CO2 + NADPH + H+ (R00216, EC 1.1.1.40). Catalysed by malate dehydrogenase (oxaloacetate-decarboxylating)(NADP+): maeB (MORIYA_2844).
* D-Ribose 5-phosphate <=> 5-Phospho-alpha-D-ribose 1-diphosphate. ATP + D-Ribose 5-phosphate <=> AMP + 5-Phospho-alpha-D-ribose 1-diphosphate (R01049, EC 2.7.6.1). Catalysed by ribose-phosphate pyrophosphokinase: prs (MORIYA_3560).
* Pyruvate => Acetyl-CoA. Pyruvate + CoA + NAD+ <=> Acetyl-CoA + CO2 + NADH + H+ (R00209, EC 1.2.1.104). Catalysed by pyruvate dehydrogenase E1 component: aceE (MORIYA_3303); dihydrolipoyl dehydrogenase: MORIYA_0578, lpd, MORIYA_4305; pyruvate dehydrogenase E2 component (dihydrolipoyllysine-residue acetyltransferase): aceF (MORIYA_3304).
* Crotonoyl-CoA => Butanoyl-CoA. Butanoyl-CoA + NAD+ <=> Crotonoyl-CoA + NADH + H+ (R01171, EC 1.3.1.44). Catalysed by enoyl-[acyl-carrier protein] reductase / trans-2-enoyl-CoA reductase (NAD+): fabV (MORIYA_0893).
* 2-Oxoglutarate => Succinyl-CoA. 2-Oxoglutarate + CoA + NAD+ <=> Succinyl-CoA + CO2 + NADH + H+ (R08549, EC 1.2.1.105). Catalysed by 2-oxoglutarate dehydrogenase E1 component: sucA; dihydrolipoyl dehydrogenase: MORIYA_0578, lpd, MORIYA_4305; 2-oxoglutarate dehydrogenase E2 component (dihydrolipoamide succinyltransferase): sucB.
* alpha-D-Glucose 6-phosphate <=> beta-D-Fructose 6-phosphate (R02740, EC 5.3.1.9). Catalysed by glucose-6-phosphate isomerase: pgi.
* L-Serine => Ammonia + Pyruvate. L-Serine <=> Pyruvate + Ammonia (R00220, EC 4.3.1.17, 4.3.1.19). Catalysed by L-serine dehydratase: sdaA (MORIYA_4014), sdaA (MORIYA_4046); threonine dehydratase: ilvA (MORIYA_2914).
* Formate => CO2. Formate + NAD+ <=> H+ + CO2 + NADH (R00519, EC 1.17.1.9). Catalysed by formate dehydrogenase major subunit: MORIYA_4230.
* Formaldehyde => Formate. S-Formylglutathione + H2O <=> Formate + Glutathione (R00527, EC 3.1.2.12). Catalysed by S-formylglutathione hydrolase: frmC (MORIYA_3182).
* Formaldehyde => Formate. S-(Hydroxymethyl)glutathione + NAD+ <=> S-Formylglutathione + NADH + H+ (R06983, EC 1.1.1.284). Catalysed by S-(hydroxymethyl)glutathione dehydrogenase / alcohol dehydrogenase: frmA (MORIYA_3181).

Modules complete in this genome
* Serine biosynthesis, glycerate-3P => serine (M00020)
* Cysteine biosynthesis, serine => cysteine (M00021)
* Citrate cycle, first carbon oxidation, oxaloacetate => 2-oxoglutarate (M00010)
* Citrate cycle, second carbon oxidation, 2-oxoglutarate => oxaloacetate (M00011)
* Glyoxylate cycle (M00012)
* Glycolysis, core module involving three-carbon compounds (M00002)
* Pentose phosphate pathway (Pentose phosphate cycle) (M00004)
* PRPP biosynthesis, ribose-5P => PRPP (M00005)
* Pentose phosphate pathway, oxidative phase, glucose-6P => ribulose-5P (M00006)
* Pentose phosphate pathway, non-oxidative phase, fructose-6P => ribose-5P (M00007)
* Citrate cycle (TCA cycle, Krebs cycle) (M00009)
* Glycine cleavage system (M00621)
* Phosphate acetyltransferase-acetate kinase pathway, acetyl-CoA => acetate (M00579)
* CAM (Crassulacean acid metabolism), dark (M00168)
* Pyruvate oxidation, pyruvate => acetyl-CoA (M00307)
* Methylcitrate cycle (M00982)
